Lysine degradation in Turneriella parva DSM 21527
Subsystem of KBase model GCF_000266885.1, a genome-scale metabolic model of Turneriella parva DSM 21527. It holds 4 reactions and 8 genes.
The model file names no subsystems; reactions are grouped by the subsystem or pathway that their identifiers have in BiGG, VMH, KEGG or MetaCyc, so a group may be only a fragment of its pathway.

reaction | equation | compartment | EC | gene rule | PMID
rxn02916_c0: 6-Amino-2-oxohexanoate cyclation | 2-Oxo-6-aminocaproate -> H2O + H+ + delta1-Piperideine-2-carboxylate | cytosol | - | - | -
rxn00321_c0: L-Lysine 2,3-aminomutase | L-Lysine <-> L-beta-Lysine | cytosol | 5.4.3.2 | TURPA_RS06725 | -
rxn00868_c0: Butanoyl-CoA:(acceptor) 2,3-oxidoreductase | NADH + H+ + Crotonyl-CoA -> NAD + Butyryl-CoA | cytosol | 1.3.1.44, 1.3.8.1 | TURPA_RS01830 and TURPA_RS10900 and TURPA_RS08110 and TURPA_RS01305 and TURPA_RS12425 and TURPA_RS06895 | -
rxn01662_c0: N6-(L-1,3-Dicarboxypropyl)-L-lysine:NAD+ oxidoreductase | H2O + NAD + Saccharopine <-> NADH + L-Glutamate + H+ + 2-Aminoadipate 6-semialdehyde | cytosol | 1.5.1.9 | TURPA_RS06315 | -